Glycolysis / Gluconeogenesis in Lactiplantibacillus plantarum WCFS1
Subsystem of Lactobacillus_SEED_model (BioSystemsUM/merlinv4_paper), a genome-scale metabolic model of Lactiplantibacillus plantarum WCFS1. It holds 22 reactions and 44 genes.
The model file names no subsystems; reactions are grouped by the subsystem or pathway that their identifiers have in BiGG, VMH, KEGG or MetaCyc, so a group may be only a fragment of its pathway.

1. ATP oxaloacetate carboxy lyase transphosphorylatingphosphoenolpyruvate forming, EC 4.1.1.49
   ATP + Oxaloacetate -> ADP + CO2 + Phosphoenolpyruvate  (cytosol_0)
   Genes: lp_3418

2. ITP oxaloacetate carboxy lyase adding ITP phosphoenolpyruvate forming, EC 4.1.1.32
   Oxaloacetate + ITP <-> CO2 + Phosphoenolpyruvate + IDP  (cytosol_0)
   Genes: lp_1614

3. ATP pyruvate 2 O phosphotransferase, EC 2.7.1.40
   ATP + Pyruvate <-> ADP + Phosphoenolpyruvate + H+  (cytosol_0)
   Genes: lp_1897

4. 2 phospho D glycerate hydro lyase phosphoenolpyruvate forming, EC 4.2.1.11
   2-Phospho-D-glycerate <-> H2O + Phosphoenolpyruvate  (cytosol_0)
   Genes: lp_1920 or lp_0792

5. Salicin 6-phosphate glucohydrolase, EC 3.2.1.86
   H2O + Salicin-6P -> beta-D-Glucose 6-phosphate + Saligenin  (cytosol_0)
   Genes: (lp_3512 or lp_2777 or lp_1401 or lp_3525 or lp_0906 or lp_3132 or lp_3526 or lp_2778 or lp_3011 or lp_0440) or (lp_1401 or lp_2777 or lp_3512 or lp_3011 or lp_3526 or lp_3132 or lp_2778 or lp_0440 or lp_0906 or lp_3525)

6. beta-D-Glucose 6-phosphate ketol-isomerase, EC 5.3.1.9
   beta-D-Glucose 6-phosphate <-> D-fructose-6-phosphate  (cytosol_0)
   Genes: lp_2502

7. ATP beta D glucose 6 phosphotransferase, EC 2.7.1.1, 2.7.1.2
   ATP + beta-D-Glucose <-> ADP + H+ + beta-D-Glucose 6-phosphate  (cytosol_0)
   Genes: lp_1573

8. alpha-D-Glucose 6-phosphate ketol-isomerase, EC 5.1.3.15, 5.3.1.9
   D-glucose-6-phosphate <-> beta-D-Glucose 6-phosphate  (cytosol_0)
   Genes: lp_2502

9. D-Glyceraldehyde-3-phosphate:NAD+ oxidoreductase(phosphorylating), EC 1.2.1.12, 1.2.1.59
   NAD + Phosphate + Glyceraldehyde3-phosphate <-> NADH + H+ + 1,3-Bisphospho-D-glycerate  (cytosol_0)
   Genes: lp_0789

10. ATP:3-phospho-D-glycerate 1-phosphotransferase, EC 2.7.2.3
   ATP + 3-Phosphoglycerate <-> ADP + 1,3-Bisphospho-D-glycerate  (cytosol_0)
   Genes: lp_0790

11. GTP oxaloacetate carboxy lyase adding GTPphosphoenolpyruvate forming, EC 4.1.1.32
   Oxaloacetate + GTP -> CO2 + GDP + Phosphoenolpyruvate  (cytosol_0)
   Genes: lp_1614

12. (S)-Lactate:NAD+ oxidoreductase, EC 1.1.1.27
   NAD + L-Lactate <-> NADH + Pyruvate + H+  (cytosol_0)
   Genes: (lp_2150 or lp_2349 or lp_1245 or lp_0537 or lp_0350 or lp_1101) or (lp_0537 or lp_2150 or lp_2349 or lp_1245 or lp_1101 or lp_0350)

13. pyruvate thiamin diphosphate acetaldehydetransferase decarboxylating, EC 1.2.4.1, 2.2.1.6, 4.1.1.1
   Pyruvate + TPP + H+ -> CO2 + 2-Hydroxyethyl-ThPP  (cytosol_0)
   Genes: lp_1005 or (lp_2154 and lp_2153)

14. 2-(alpha-Hydroxyethyl)thiamine diphosphate:lipoamide, EC 1.2.4.1
   Lipoamide + 2-Hydroxyethyl-ThPP <-> TPP + S-Acetyldihydrolipoamide  (cytosol_0)
   Genes: lp_2153 and lp_2154

15. acetyl-CoA:enzyme N6-(dihydrolipoyl)lysine S-acetyltransferase, EC 2.3.1.12
   Acetyl-CoA + Dihydrolipoamide <-> CoA + S-Acetyldihydrolipoamide  (cytosol_0)
   Genes: lp_2152

16. D glyceraldehyde 3 phosphate aldose ketose isomerase, EC 5.3.1.1
   Glyceraldehyde3-phosphate <-> Glycerone-phosphate  (cytosol_0)
   Genes: lp_0791

17. Arbutin 6-phosphate glucohydrolase, EC 3.2.1.86
   H2O + Arbutin-6P -> Quinol + beta-D-Glucose 6-phosphate  (cytosol_0)
   Genes: (lp_3512 or lp_2777 or lp_1401 or lp_3525 or lp_0906 or lp_2778 or lp_3526 or lp_3132 or lp_3011 or lp_0440) or (lp_3526 or lp_3011 or lp_3132 or lp_0440 or lp_2778 or lp_3525 or lp_0906 or lp_1401 or lp_2777 or lp_3512)

18. 2-Phospho-D-glycerate 2,3-phosphomutase, EC 5.4.2.1, 5.4.2.11, 5.4.2.12
   2-Phospho-D-glycerate <-> 3-Phosphoglycerate  (cytosol_0)
   Genes: lp_0597 or lp_3170

19. Ethanol:NAD+ oxidoreductase, EC 1.1.1.1, 1.1.1.71
   NAD + Ethanol <-> NADH + H+ + Acetaldehyde  (cytosol_0)
   Genes: (lp_3662 or lp_0329 or lp_1665 or lp_2873 or lp_3054) or (lp_0329 or lp_1665 or lp_3054 or lp_2873 or lp_3662)

20. Acetaldehyde:NAD+ oxidoreductase, EC 1.2.1.3, 1.2.1.5
   H2O + NAD + Acetaldehyde -> NADH + Acetate + 2 H+  (cytosol_0)
   Genes: lp_0047

21. alpha-D-Glucose 1-phosphate 1,6-phosphomutase, EC 5.4.2.2, 5.4.2.5
   Glucose-1-phosphate <-> D-glucose-6-phosphate  (cytosol_0)
   Genes: lp_0764 or (lp_0066 or lp_0027)

22. D glucose 1 epimerase, EC 5.1.3.3
   D-Glucose <-> beta-D-Glucose  (cytosol_0)
   Genes: lp_3487 or lp_1731 or lp_0826

Genes: lp_3418, lp_2153, lp_2154, lp_1614, lp_1897, lp_3512, lp_2777, lp_1401, lp_3525, lp_0906, lp_3132, lp_3526, lp_2778, lp_3011, lp_0440, lp_0789, lp_0047, lp_2502, lp_2150, lp_2349, lp_1245, lp_0537, lp_0350, lp_1101, lp_0791, lp_2152, lp_1573, lp_0790, lp_0597, lp_3170, lp_3662, lp_0329, lp_1665, lp_2873, lp_3054, lp_1005, lp_1920, lp_0792, lp_0764, lp_0066, lp_0027, lp_3487, lp_1731, lp_0826